Phenylpropanoid biosynthesis in Helicobacter pylori Shi112
Subsystem of AGORA2 Helicobacter pylori Shi112, a genome-scale metabolic model of Helicobacter pylori Shi112, version 2.01. It holds 4 reactions and 2 genes.
Reactions are grouped by the subsystem they have in other AGORA2 strains.

1. Coniferyl aldehyde:NADP oxidoreductase (CALDHOR)
   Coniferaldehyde + Water + Nicotinamide adenine dinucleotide phosphate <-> Ferulate + 2 proton + Nicotinamide adenine dinucleotide phosphate - reduced  (cytoplasm)
   Genes: HPSH112_RS01445 or WP_000418277.1

2. Coniferyl aldehyde:NAD oxidoreductase (CALDOR)
   Coniferaldehyde + Water + Nicotinamide adenine dinucleotide <-> Ferulate + 2 proton + Nicotinamide adenine dinucleotide - reduced  (cytoplasm)
   Genes: WP_000418277.1 or HPSH112_RS01445

3. sinapoyl aldehyde:NADP oxidoreductase (SALDOR)
   Water + Nicotinamide adenine dinucleotide phosphate + Sinapaldehyde <-> 2 proton + Nicotinamide adenine dinucleotide phosphate - reduced + Sinapate  (cytoplasm)
   Genes: WP_000418277.1 or HPSH112_RS01445

4. sinapoyl aldehyde:NAD oxidoreductase (SPLALDOR)
   Water + Nicotinamide adenine dinucleotide + Sinapaldehyde <-> 2 proton + Nicotinamide adenine dinucleotide - reduced + Sinapate  (cytoplasm)
   Genes: HPSH112_RS01445 or WP_000418277.1

Genes: HPSH112_RS01445, WP_000418277.1